One subsystem of Prokaryote_Universal (emmamglass/reconstructor), a genome-scale metabolic model of an organism or community that the file does not name: 3 reactions.
The model file names no subsystems; reactions are grouped by the subsystem or pathway that their identifiers have in BiGG, VMH, KEGG or MetaCyc, so a group may be only a fragment of its pathway.

1. rxn43618_c
   O2 + H+ + 2,4-Dibromophenol + 2 Reduced-ferredoxins + 3,5-dibromobenzene-1,2-diol ⇌ 2 H2O + 2 Oxidized-ferredoxins + 2,6'OH-BDE80  (cytosol)

2. rxn47712_c
   O2 + 2,4-Dibromophenol + 2 Reduced-ferredoxins + 3,5-dibromobenzene-1,2-diol ⇌ 2 H2O + 2 Oxidized-ferredoxins + 2,4-dibromo-6-(2,4-dibromo-6-hydroxyphenoxy)phenol  (cytosol)

3. rxn42387_c
   H+ + 2,4-dibromo-6-(2,4-dibromo-6-hydroxyphenoxy)phenol ⇌ HBr + 3,6,8-tribromooxanthren-1-ol  (cytosol)

Subsystem: spongiadioxin C biosynthesis